Exchange and demand reactions in Clostridium sp. CAG:413
Subsystem of 1262803.0 (lanl/friendlyNets), a genome-scale metabolic model of Clostridium sp. CAG:413. It holds 78 reactions.

Boundary reactions, extracellular space, both ways: L-methionine R-oxide; Pb; PPi; H+; Salicin; L-Proline; Na+; Cd2+; GLUM; D-Fructose; Cu2+; L-Leucine; D-Mannitol; chromate; Maltose; K+; Phosphate; L-Methionine; Zn2+; Sucrose; Melibiose; Dulcose; Spermidine; D-Methionine; N-Acetyl-D-glucosamine; Gly-Cys; Ursin; Putrescine; Riboflavin; Sorbitol; D-Mannose; Fe2+; Formate; Co2+; L-Methionine S-oxide; Hg2+; D-Glucose; TRHL; Mg; L-Isoleucine; BIOT; Uracil; L-Valine; H2O; fe3; CO2.
Boundary reactions, cytosol, leaves the system: Biomass; glycogen(n-1); S-Adenosyl-4-methylthio-2-oxobutanoate.
Boundary reactions, extracellular space, enters the system: L-Lysine; NADP; Thiamin; Mn2+; gly-glu-L; Folate; Guanosine; Nicotinamide ribonucleotide; L-Tryptophan; Adenosine; GSH; meso-2,6-Diaminopimelate; Ca2+; CoA; Ala-His; BET; GMP; 8-Amino-7-oxononanoate; Citrate; Heme; Cl-; Succinate; Deoxyguanosine; L-Arginine; gly-asn-L; S-Adenosyl-L-methionine; 1,2-Diacyl-sn-glycerol dioctadecanoyl; Ala-Ala.
Boundary reactions, extracellular space, leaves the system: 7-8-Diaminononanoate.